Generated from BioCyc Pathway/Genome Database (bernardnguyen/RetSynth): phenylethanol glycoconjugate biosynthesis
Organism: an organism or community that the file does not name
4 reactions.

reaction | equation | compartment | EC | gene rule | PMID
RXN-13541-CPD-14528/WATER//CPD-7035/ALPHA-GLUCOSE.40. | 2-phenylethyl beta-D-glucopyranoside + H2O -> 2-phenylethanol + alpha-D-glucopyranose | CCO-CYTOSOL | 3.2.1.- | - | -
RXN-13540: phenylethanol glucosyltransferase | 2-phenylethanol + UDP-alpha-D-glucose -> 2-phenylethyl beta-D-glucopyranoside + UDP + H+ | CCO-CYTOSOL | 2.4.1.- | - | -
RXN-13541-CPD-14528/WATER//CPD-7035/GLC.30. | 2-phenylethyl beta-D-glucopyranoside + H2O -> 2-phenylethanol + beta-D-glucopyranose | CCO-CYTOSOL | 3.2.1.- | - | -
RXN-13541 | 2-phenylethyl beta-D-glucopyranoside + H2O -> 2-phenylethanol + D-glucopyranose | CCO-CYTOSOL | 3.2.1.- | - | -